iCHO_K1_published (KontoravdiLab/Bilevel-strain-design): TRANSPORT, EXTRACELLULAR (part 3 of 8)
Organism: an organism or community that the file does not name
1284 reactions and 164 genes.

- S-glutathionyl-2-4-dinitrobenzene [cytosol] + Bicarbonate [cytosol] + leukotriene C4(2-) [extracellular space] ⇌ S-glutathionyl-2-4-dinitrobenzene [extracellular space] + Bicarbonate [extracellular space] + leukotriene C4(2-) [cytosol]. Resistance-Nodulation-Cell Division (RND) TCDB:2.A.60.1.5, no gene assigned.
- S-glutathionyl-2-4-dinitrobenzene [cytosol] + estrone 3-sulfate(1-) [extracellular space] + Bicarbonate [cytosol] ⇌ S-glutathionyl-2-4-dinitrobenzene [extracellular space] + estrone 3-sulfate(1-) [cytosol] + Bicarbonate [extracellular space]. Resistance-Nodulation-Cell Division (RND) TCDB:2.A.60.1.5, no gene assigned.
- S-glutathionyl-2-4-dinitrobenzene [cytosol] + 3beta-hydroxyandrost-5-en-17-one 3-sulfate(1-) [extracellular space] + Bicarbonate [cytosol] ⇌ S-glutathionyl-2-4-dinitrobenzene [extracellular space] + 3beta-hydroxyandrost-5-en-17-one 3-sulfate(1-) [cytosol] + Bicarbonate [extracellular space]. Resistance-Nodulation-Cell Division (RND) TCDB:2.A.60.1.5, no gene assigned.
- S-glutathionyl-2-4-dinitrobenzene [cytosol] + bis(beta-glucosyluronate)bilirubin [extracellular space] + Bicarbonate [cytosol] ⇌ S-glutathionyl-2-4-dinitrobenzene [extracellular space] + bis(beta-glucosyluronate)bilirubin [cytosol] + Bicarbonate [extracellular space]. Resistance-Nodulation-Cell Division (RND) TCDB:2.A.60.1.5, no gene assigned.
- S-glutathionyl-2-4-dinitrobenzene [cytosol] + Bicarbonate [cytosol] + leukotriene D4(1-) [extracellular space] ⇌ S-glutathionyl-2-4-dinitrobenzene [extracellular space] + Bicarbonate [extracellular space] + leukotriene D4(1-) [cytosol]. Resistance-Nodulation-Cell Division (RND) TCDB:2.A.60.1.5, no gene assigned.
- thromboxane-b2 [extracellular space] + S-glutathionyl-2-4-dinitrobenzene [cytosol] + Bicarbonate [cytosol] ⇌ thromboxane-b2 [cytosol] + S-glutathionyl-2-4-dinitrobenzene [extracellular space] + Bicarbonate [extracellular space]. Resistance-Nodulation-Cell Division (RND) TCDB:2.A.60.1.5, no gene assigned.
- thromboxane-b2 [extracellular space] + Reduced glutathione [cytosol] + Bicarbonate [cytosol] ⇌ thromboxane-b2 [cytosol] + Reduced glutathione [extracellular space] + Bicarbonate [extracellular space]. Resistance-Nodulation-Cell Division (RND) TCDB:2.A.60.1.5, no gene assigned.
- thromboxane-b2 [extracellular space] + glutathionyl-leuc4 [cytosol] + Bicarbonate [cytosol] ⇌ thromboxane-b2 [cytosol] + glutathionyl-leuc4 [extracellular space] + Bicarbonate [extracellular space]. Resistance-Nodulation-Cell Division (RND) TCDB:2.A.60.1.5, no gene assigned.
- thromboxane-b2 [extracellular space] + S-glutathionyl-ethacrynic-acid [cytosol] + Bicarbonate [cytosol] ⇌ thromboxane-b2 [cytosol] + S-glutathionyl-ethacrynic-acid [extracellular space] + Bicarbonate [extracellular space]. Resistance-Nodulation-Cell Division (RND) TCDB:2.A.60.1.5, no gene assigned.
- thromboxane-b2 [extracellular space] ⇌ thromboxane-b2 [cytosol]. Organic anion transporter 5 Utilized transport, no gene assigned.
- S-glutathionyl-ethacrynic-acid [cytosol] + Bicarbonate [cytosol] + prostaglandin E2(1-) [extracellular space] ⇌ S-glutathionyl-ethacrynic-acid [extracellular space] + Bicarbonate [extracellular space] + prostaglandin E2(1-) [cytosol]. Resistance-Nodulation-Cell Division (RND) TCDB:2.A.60.1.14, no gene assigned.
- S-glutathionyl-ethacrynic-acid [cytosol] + arachidonate [extracellular space] + Bicarbonate [cytosol] ⇌ S-glutathionyl-ethacrynic-acid [extracellular space] + arachidonate [cytosol] + Bicarbonate [extracellular space]. Resistance-Nodulation-Cell Division (RND) TCDB:2.A.60.1.5, no gene assigned.
- S-glutathionyl-ethacrynic-acid [cytosol] + Bicarbonate [cytosol] + leukotriene C4(2-) [extracellular space] ⇌ S-glutathionyl-ethacrynic-acid [extracellular space] + Bicarbonate [extracellular space] + leukotriene C4(2-) [cytosol]. Resistance-Nodulation-Cell Division (RND) TCDB:2.A.60.1.5, no gene assigned.
- S-glutathionyl-ethacrynic-acid [cytosol] + estrone 3-sulfate(1-) [extracellular space] + Bicarbonate [cytosol] ⇌ S-glutathionyl-ethacrynic-acid [extracellular space] + estrone 3-sulfate(1-) [cytosol] + Bicarbonate [extracellular space]. Resistance-Nodulation-Cell Division (RND) TCDB:2.A.60.1.5, no gene assigned.
- S-glutathionyl-ethacrynic-acid [cytosol] + 3beta-hydroxyandrost-5-en-17-one 3-sulfate(1-) [extracellular space] + Bicarbonate [cytosol] ⇌ S-glutathionyl-ethacrynic-acid [extracellular space] + 3beta-hydroxyandrost-5-en-17-one 3-sulfate(1-) [cytosol] + Bicarbonate [extracellular space]. Resistance-Nodulation-Cell Division (RND) TCDB:2.A.60.1.5, no gene assigned.
- S-glutathionyl-ethacrynic-acid [cytosol] + bis(beta-glucosyluronate)bilirubin [extracellular space] + Bicarbonate [cytosol] ⇌ S-glutathionyl-ethacrynic-acid [extracellular space] + bis(beta-glucosyluronate)bilirubin [cytosol] + Bicarbonate [extracellular space]. Resistance-Nodulation-Cell Division (RND) TCDB:2.A.60.1.5, no gene assigned.
- S-glutathionyl-ethacrynic-acid [cytosol] + Bicarbonate [cytosol] + leukotriene D4(1-) [extracellular space] ⇌ S-glutathionyl-ethacrynic-acid [extracellular space] + Bicarbonate [extracellular space] + leukotriene D4(1-) [cytosol]. Resistance-Nodulation-Cell Division (RND) TCDB:2.A.60.1.5, no gene assigned.
- S-glutathionyl-ethacrynic-acid [cytosol] + Bicarbonate [cytosol] + leukotriene A4(1-) [extracellular space] ⇌ S-glutathionyl-ethacrynic-acid [extracellular space] + Bicarbonate [extracellular space] + leukotriene A4(1-) [cytosol]. Resistance-Nodulation-Cell Division (RND) TCDB:2.A.60.1.5, no gene assigned.
- S-glutathionyl-ethacrynic-acid [cytosol] + Bicarbonate [cytosol] + leukotriene B4(1-) [extracellular space] ⇌ S-glutathionyl-ethacrynic-acid [extracellular space] + Bicarbonate [extracellular space] + leukotriene B4(1-) [cytosol]. Resistance-Nodulation-Cell Division (RND) TCDB:2.A.60.1.5, no gene assigned.
- S-glutathionyl-ethacrynic-acid [cytosol] + Bicarbonate [cytosol] + leukotriene E4(1-) [extracellular space] ⇌ S-glutathionyl-ethacrynic-acid [extracellular space] + Bicarbonate [extracellular space] + leukotriene E4(1-) [cytosol]. Resistance-Nodulation-Cell Division (RND) TCDB:2.A.60.1.5, no gene assigned.
- S-glutathionyl-ethacrynic-acid [cytosol] + Bicarbonate [cytosol] + leukotriene F4 [extracellular space] ⇌ S-glutathionyl-ethacrynic-acid [extracellular space] + Bicarbonate [extracellular space] + leukotriene F4 [cytosol]. Resistance-Nodulation-Cell Division (RND) TCDB:2.A.60.1.5, no gene assigned.
- S-glutathionyl-ethacrynic-acid [cytosol] + Bilirubin monoglucuronide [extracellular space] + Bicarbonate [cytosol] ⇌ S-glutathionyl-ethacrynic-acid [extracellular space] + Bilirubin monoglucuronide [cytosol] + Bicarbonate [extracellular space]. Resistance-Nodulation-Cell Division (RND) TCDB:2.A.60.1.5, no gene assigned.
- S-glutathionyl-ethacrynic-acid [cytosol] + prostaglandin A1(1-) [extracellular space] + Bicarbonate [cytosol] ⇌ S-glutathionyl-ethacrynic-acid [extracellular space] + prostaglandin A1(1-) [cytosol] + Bicarbonate [extracellular space]. Resistance-Nodulation-Cell Division (RND) TCDB:2.A.60.1.5, no gene assigned.
- S-glutathionyl-ethacrynic-acid [cytosol] + Prostaglandin A2 [extracellular space] + Bicarbonate [cytosol] ⇌ S-glutathionyl-ethacrynic-acid [extracellular space] + Prostaglandin A2 [cytosol] + Bicarbonate [extracellular space]. Resistance-Nodulation-Cell Division (RND) TCDB:2.A.60.1.5, no gene assigned.
- S-glutathionyl-ethacrynic-acid [cytosol] + prostaglandin-b1 [extracellular space] + Bicarbonate [cytosol] ⇌ S-glutathionyl-ethacrynic-acid [extracellular space] + prostaglandin-b1 [cytosol] + Bicarbonate [extracellular space]. Resistance-Nodulation-Cell Division (RND) TCDB:2.A.60.1.5, no gene assigned.
- S-glutathionyl-ethacrynic-acid [cytosol] + prostaglandin-b2 [extracellular space] + Bicarbonate [cytosol] ⇌ S-glutathionyl-ethacrynic-acid [extracellular space] + prostaglandin-b2 [cytosol] + Bicarbonate [extracellular space]. Resistance-Nodulation-Cell Division (RND) TCDB:2.A.60.1.5, no gene assigned.
- S-glutathionyl-ethacrynic-acid [cytosol] + prostaglandin C1(1-) [extracellular space] + Bicarbonate [cytosol] ⇌ S-glutathionyl-ethacrynic-acid [extracellular space] + prostaglandin C1(1-) [cytosol] + Bicarbonate [extracellular space]. Resistance-Nodulation-Cell Division (RND) TCDB:2.A.60.1.5, no gene assigned.
- S-glutathionyl-ethacrynic-acid [cytosol] + prostaglandin-c2 [extracellular space] + Bicarbonate [cytosol] ⇌ S-glutathionyl-ethacrynic-acid [extracellular space] + prostaglandin-c2 [cytosol] + Bicarbonate [extracellular space]. Resistance-Nodulation-Cell Division (RND) TCDB:2.A.60.1.5, no gene assigned.
- S-glutathionyl-ethacrynic-acid [cytosol] + prostaglandin-d1 [extracellular space] + Bicarbonate [cytosol] ⇌ S-glutathionyl-ethacrynic-acid [extracellular space] + prostaglandin-d1 [cytosol] + Bicarbonate [extracellular space]. Resistance-Nodulation-Cell Division (RND) TCDB:2.A.60.1.5, no gene assigned.
- S-glutathionyl-ethacrynic-acid [cytosol] + Bicarbonate [cytosol] + prostaglandin D2(1-) [extracellular space] ⇌ S-glutathionyl-ethacrynic-acid [extracellular space] + Bicarbonate [extracellular space] + prostaglandin D2(1-) [cytosol]. Resistance-Nodulation-Cell Division (RND) TCDB:2.A.60.1.5, no gene assigned.
- S-glutathionyl-ethacrynic-acid [cytosol] + prostaglandin-d3 [extracellular space] + Bicarbonate [cytosol] ⇌ S-glutathionyl-ethacrynic-acid [extracellular space] + prostaglandin-d3 [cytosol] + Bicarbonate [extracellular space]. Resistance-Nodulation-Cell Division (RND) TCDB:2.A.60.1.5, no gene assigned.
- S-glutathionyl-ethacrynic-acid [cytosol] + Bicarbonate [cytosol] + prostaglandin E1(1-) [extracellular space] ⇌ S-glutathionyl-ethacrynic-acid [extracellular space] + Bicarbonate [extracellular space] + prostaglandin E1(1-) [cytosol]. Resistance-Nodulation-Cell Division (RND) TCDB:2.A.60.1.5, no gene assigned.
- S-glutathionyl-ethacrynic-acid [cytosol] + Prostaglandin E3 [extracellular space] + Bicarbonate [cytosol] ⇌ S-glutathionyl-ethacrynic-acid [extracellular space] + Prostaglandin E3 [cytosol] + Bicarbonate [extracellular space]. Resistance-Nodulation-Cell Division (RND) TCDB:2.A.60.1.5, no gene assigned.
- S-glutathionyl-ethacrynic-acid [cytosol] + prostaglandin-f1alpha [extracellular space] + Bicarbonate [cytosol] ⇌ S-glutathionyl-ethacrynic-acid [extracellular space] + prostaglandin-f1alpha [cytosol] + Bicarbonate [extracellular space]. Resistance-Nodulation-Cell Division (RND) TCDB:2.A.60.1.5, no gene assigned.
- S-glutathionyl-ethacrynic-acid [cytosol] + Bicarbonate [cytosol] + prostaglandin F2alpha(1-) [extracellular space] ⇌ S-glutathionyl-ethacrynic-acid [extracellular space] + Bicarbonate [extracellular space] + prostaglandin F2alpha(1-) [cytosol]. Resistance-Nodulation-Cell Division (RND) TCDB:2.A.60.1.5, no gene assigned.
- S-glutathionyl-ethacrynic-acid [cytosol] + prostaglandin-f2beta [extracellular space] + Bicarbonate [cytosol] ⇌ S-glutathionyl-ethacrynic-acid [extracellular space] + prostaglandin-f2beta [cytosol] + Bicarbonate [extracellular space]. Resistance-Nodulation-Cell Division (RND) TCDB:2.A.60.1.5, no gene assigned.
- S-glutathionyl-ethacrynic-acid [cytosol] + prostaglandin-g2 [extracellular space] + Bicarbonate [cytosol] ⇌ S-glutathionyl-ethacrynic-acid [extracellular space] + prostaglandin-g2 [cytosol] + Bicarbonate [extracellular space]. Resistance-Nodulation-Cell Division (RND) TCDB:2.A.60.1.5, no gene assigned.
- S-glutathionyl-ethacrynic-acid [cytosol] + Bicarbonate [cytosol] + prostaglandin H2(1-) [extracellular space] ⇌ S-glutathionyl-ethacrynic-acid [extracellular space] + Bicarbonate [extracellular space] + prostaglandin H2(1-) [cytosol]. Resistance-Nodulation-Cell Division (RND) TCDB:2.A.60.1.5, no gene assigned.
- S-glutathionyl-ethacrynic-acid [cytosol] + Bicarbonate [cytosol] + prostaglandin I2(1-) [extracellular space] ⇌ S-glutathionyl-ethacrynic-acid [extracellular space] + Bicarbonate [extracellular space] + prostaglandin I2(1-) [cytosol]. Resistance-Nodulation-Cell Division (RND) TCDB:2.A.60.1.5, no gene assigned.
- S-glutathionyl-ethacrynic-acid [extracellular space] + Bicarbonate [extracellular space] + histamium [cytosol] ⇌ S-glutathionyl-ethacrynic-acid [cytosol] + Bicarbonate [cytosol] + histamium [extracellular space]. Resistance-Nodulation-Cell Division (RND) TCDB:2.A.60.1.14, no gene assigned.
- S-glutathionyl-ethacrynic-acid [cytosol] + ATP(4-) [cytosol] + H2O [cytosol] → S-glutathionyl-ethacrynic-acid [extracellular space] + ADP(3-) [cytosol] + 2 H+ [cytosol] + phosphate [cytosol]. ATP-binding Cassette (ABC) TCDB:3.A.1.208.15, no gene assigned.
- S-glutathionyl-ethacrynic-acid [extracellular space] + Bicarbonate [extracellular space] + Norepinephrine [cytosol] ⇌ S-glutathionyl-ethacrynic-acid [cytosol] + Bicarbonate [cytosol] + Norepinephrine [extracellular space]. Resistance-Nodulation-Cell Division (RND) TCDB:2.A.60.1.14, no gene assigned.
- S-glutathionyl-ethacrynic-acid [extracellular space] + Bicarbonate [extracellular space] + serotonin(1+) [cytosol] ⇌ S-glutathionyl-ethacrynic-acid [cytosol] + Bicarbonate [cytosol] + serotonin(1+) [extracellular space]. Resistance-Nodulation-Cell Division (RND) TCDB:2.A.60.1.14, no gene assigned.
- S-glutathionyl-ethacrynic-acid [extracellular space] + acetylcholine [cytosol] + Bicarbonate [extracellular space] ⇌ S-glutathionyl-ethacrynic-acid [cytosol] + acetylcholine [extracellular space] + Bicarbonate [cytosol]. Resistance-Nodulation-Cell Division (RND) TCDB:2.A.60.1.14, no gene assigned.
- S-glutathionyl-ethacrynic-acid [extracellular space] + dopaminium(1+) [cytosol] + Bicarbonate [extracellular space] ⇌ S-glutathionyl-ethacrynic-acid [cytosol] + dopaminium(1+) [extracellular space] + Bicarbonate [cytosol]. Resistance-Nodulation-Cell Division (RND) TCDB:2.A.60.1.14, no gene assigned.
- dopaminium(1+) [extracellular space] + Reduced glutathione [cytosol] + Bicarbonate [cytosol] ⇌ dopaminium(1+) [cytosol] + Reduced glutathione [extracellular space] + Bicarbonate [extracellular space]. Resistance-Nodulation-Cell Division (RND) TCDB:2.A.60.1.14, no gene assigned.
- glutathionyl-leuc4 [extracellular space] + dopaminium(1+) [cytosol] + Bicarbonate [extracellular space] ⇌ glutathionyl-leuc4 [cytosol] + dopaminium(1+) [extracellular space] + Bicarbonate [cytosol]. Resistance-Nodulation-Cell Division (RND) TCDB:2.A.60.1.14, no gene assigned.
- glutathionyl-leuc4 [cytosol] + ATP(4-) [cytosol] + H2O [cytosol] → glutathionyl-leuc4 [extracellular space] + ADP(3-) [cytosol] + 2 H+ [cytosol] + phosphate [cytosol]. ATP-binding Cassette (ABC) TCDB:3.A.1.208.15, no gene assigned.
- glutathionyl-leuc4 [cytosol] + Bicarbonate [cytosol] + taurocholic acid [extracellular space] ⇌ glutathionyl-leuc4 [extracellular space] + Bicarbonate [extracellular space] + taurocholic acid [cytosol]. Resistance-Nodulation-Cell Division (RND) TCDB:2.A.60.1.14, no gene assigned.
- glutathionyl-leuc4 [cytosol] + Bicarbonate [cytosol] + taurochenodeoxycholic acid [extracellular space] ⇌ glutathionyl-leuc4 [extracellular space] + Bicarbonate [extracellular space] + taurochenodeoxycholic acid [cytosol]. Resistance-Nodulation-Cell Division (RND) TCDB:2.A.60.1.14, no gene assigned.
- glutathionyl-leuc4 [cytosol] + sulfochenodeoxycholate [extracellular space] + Bicarbonate [cytosol] ⇌ glutathionyl-leuc4 [extracellular space] + sulfochenodeoxycholate [cytosol] + Bicarbonate [extracellular space]. Resistance-Nodulation-Cell Division (RND) TCDB:2.A.60.1.14, no gene assigned.
- glutathionyl-leuc4 [cytosol] + bilirubin(2-) [extracellular space] + Bicarbonate [cytosol] ⇌ glutathionyl-leuc4 [extracellular space] + bilirubin(2-) [cytosol] + Bicarbonate [extracellular space]. Resistance-Nodulation-Cell Division (RND) TCDB:2.A.60.1.14, no gene assigned.
- glutathionyl-leuc4 [cytosol] + Bicarbonate [cytosol] + L-thyroxine [extracellular space] ⇌ glutathionyl-leuc4 [extracellular space] + Bicarbonate [extracellular space] + L-thyroxine [cytosol]. Resistance-Nodulation-Cell Division (RND) TCDB:2.A.60.1.14, no gene assigned.
- glutathionyl-leuc4 [cytosol] + Bicarbonate [cytosol] + 3,3',5-triiodo-L-thyronine [extracellular space] ⇌ glutathionyl-leuc4 [extracellular space] + Bicarbonate [extracellular space] + 3,3',5-triiodo-L-thyronine [cytosol]. Resistance-Nodulation-Cell Division (RND) TCDB:2.A.60.1.14, no gene assigned.
- glutathionyl-leuc4 [cytosol] + Bicarbonate [cytosol] + prostaglandin E2(1-) [extracellular space] ⇌ glutathionyl-leuc4 [extracellular space] + Bicarbonate [extracellular space] + prostaglandin E2(1-) [cytosol]. Resistance-Nodulation-Cell Division (RND) TCDB:2.A.60.1.14, no gene assigned.
- glutathionyl-leuc4 [cytosol] + arachidonate [extracellular space] + Bicarbonate [cytosol] ⇌ glutathionyl-leuc4 [extracellular space] + arachidonate [cytosol] + Bicarbonate [extracellular space]. Resistance-Nodulation-Cell Division (RND) TCDB:2.A.60.1.5, no gene assigned.
- glutathionyl-leuc4 [cytosol] + Bicarbonate [cytosol] + leukotriene C4(2-) [extracellular space] ⇌ glutathionyl-leuc4 [extracellular space] + Bicarbonate [extracellular space] + leukotriene C4(2-) [cytosol]. Resistance-Nodulation-Cell Division (RND) TCDB:2.A.60.1.5, no gene assigned.
- glutathionyl-leuc4 [cytosol] + estrone 3-sulfate(1-) [extracellular space] + Bicarbonate [cytosol] ⇌ glutathionyl-leuc4 [extracellular space] + estrone 3-sulfate(1-) [cytosol] + Bicarbonate [extracellular space]. Resistance-Nodulation-Cell Division (RND) TCDB:2.A.60.1.5, no gene assigned.
- glutathionyl-leuc4 [cytosol] + 3beta-hydroxyandrost-5-en-17-one 3-sulfate(1-) [extracellular space] + Bicarbonate [cytosol] ⇌ glutathionyl-leuc4 [extracellular space] + 3beta-hydroxyandrost-5-en-17-one 3-sulfate(1-) [cytosol] + Bicarbonate [extracellular space]. Resistance-Nodulation-Cell Division (RND) TCDB:2.A.60.1.5, no gene assigned.
- glutathionyl-leuc4 [cytosol] + bis(beta-glucosyluronate)bilirubin [extracellular space] + Bicarbonate [cytosol] ⇌ glutathionyl-leuc4 [extracellular space] + bis(beta-glucosyluronate)bilirubin [cytosol] + Bicarbonate [extracellular space]. Resistance-Nodulation-Cell Division (RND) TCDB:2.A.60.1.5, no gene assigned.
- glutathionyl-leuc4 [cytosol] + Bicarbonate [cytosol] + leukotriene D4(1-) [extracellular space] ⇌ glutathionyl-leuc4 [extracellular space] + Bicarbonate [extracellular space] + leukotriene D4(1-) [cytosol]. Resistance-Nodulation-Cell Division (RND) TCDB:2.A.60.1.5, no gene assigned.
- glutathionyl-leuc4 [cytosol] + Bicarbonate [cytosol] + leukotriene A4(1-) [extracellular space] ⇌ glutathionyl-leuc4 [extracellular space] + Bicarbonate [extracellular space] + leukotriene A4(1-) [cytosol]. Resistance-Nodulation-Cell Division (RND) TCDB:2.A.60.1.5, no gene assigned.
- glutathionyl-leuc4 [cytosol] + Bicarbonate [cytosol] + leukotriene B4(1-) [extracellular space] ⇌ glutathionyl-leuc4 [extracellular space] + Bicarbonate [extracellular space] + leukotriene B4(1-) [cytosol]. Resistance-Nodulation-Cell Division (RND) TCDB:2.A.60.1.5, no gene assigned.
- glutathionyl-leuc4 [cytosol] + Bicarbonate [cytosol] + leukotriene E4(1-) [extracellular space] ⇌ glutathionyl-leuc4 [extracellular space] + Bicarbonate [extracellular space] + leukotriene E4(1-) [cytosol]. Resistance-Nodulation-Cell Division (RND) TCDB:2.A.60.1.5, no gene assigned.
- glutathionyl-leuc4 [cytosol] + Bicarbonate [cytosol] + leukotriene F4 [extracellular space] ⇌ glutathionyl-leuc4 [extracellular space] + Bicarbonate [extracellular space] + leukotriene F4 [cytosol]. Resistance-Nodulation-Cell Division (RND) TCDB:2.A.60.1.5, no gene assigned.
- glutathionyl-leuc4 [cytosol] + Bilirubin monoglucuronide [extracellular space] + Bicarbonate [cytosol] ⇌ glutathionyl-leuc4 [extracellular space] + Bilirubin monoglucuronide [cytosol] + Bicarbonate [extracellular space]. Resistance-Nodulation-Cell Division (RND) TCDB:2.A.60.1.5, no gene assigned.
- glutathionyl-leuc4 [cytosol] + prostaglandin A1(1-) [extracellular space] + Bicarbonate [cytosol] ⇌ glutathionyl-leuc4 [extracellular space] + prostaglandin A1(1-) [cytosol] + Bicarbonate [extracellular space]. Resistance-Nodulation-Cell Division (RND) TCDB:2.A.60.1.5, no gene assigned.
- glutathionyl-leuc4 [cytosol] + Prostaglandin A2 [extracellular space] + Bicarbonate [cytosol] ⇌ glutathionyl-leuc4 [extracellular space] + Prostaglandin A2 [cytosol] + Bicarbonate [extracellular space]. Resistance-Nodulation-Cell Division (RND) TCDB:2.A.60.1.5, no gene assigned.
- glutathionyl-leuc4 [cytosol] + prostaglandin-b1 [extracellular space] + Bicarbonate [cytosol] ⇌ glutathionyl-leuc4 [extracellular space] + prostaglandin-b1 [cytosol] + Bicarbonate [extracellular space]. Resistance-Nodulation-Cell Division (RND) TCDB:2.A.60.1.5, no gene assigned.
- glutathionyl-leuc4 [cytosol] + prostaglandin-b2 [extracellular space] + Bicarbonate [cytosol] ⇌ glutathionyl-leuc4 [extracellular space] + prostaglandin-b2 [cytosol] + Bicarbonate [extracellular space]. Resistance-Nodulation-Cell Division (RND) TCDB:2.A.60.1.5, no gene assigned.
- glutathionyl-leuc4 [cytosol] + prostaglandin C1(1-) [extracellular space] + Bicarbonate [cytosol] ⇌ glutathionyl-leuc4 [extracellular space] + prostaglandin C1(1-) [cytosol] + Bicarbonate [extracellular space]. Resistance-Nodulation-Cell Division (RND) TCDB:2.A.60.1.5, no gene assigned.
- glutathionyl-leuc4 [cytosol] + prostaglandin-c2 [extracellular space] + Bicarbonate [cytosol] ⇌ glutathionyl-leuc4 [extracellular space] + prostaglandin-c2 [cytosol] + Bicarbonate [extracellular space]. Resistance-Nodulation-Cell Division (RND) TCDB:2.A.60.1.5, no gene assigned.
- glutathionyl-leuc4 [cytosol] + prostaglandin-d1 [extracellular space] + Bicarbonate [cytosol] ⇌ glutathionyl-leuc4 [extracellular space] + prostaglandin-d1 [cytosol] + Bicarbonate [extracellular space]. Resistance-Nodulation-Cell Division (RND) TCDB:2.A.60.1.5, no gene assigned.
- glutathionyl-leuc4 [cytosol] + Bicarbonate [cytosol] + prostaglandin D2(1-) [extracellular space] ⇌ glutathionyl-leuc4 [extracellular space] + Bicarbonate [extracellular space] + prostaglandin D2(1-) [cytosol]. Resistance-Nodulation-Cell Division (RND) TCDB:2.A.60.1.5, no gene assigned.
- glutathionyl-leuc4 [cytosol] + prostaglandin-d3 [extracellular space] + Bicarbonate [cytosol] ⇌ glutathionyl-leuc4 [extracellular space] + prostaglandin-d3 [cytosol] + Bicarbonate [extracellular space]. Resistance-Nodulation-Cell Division (RND) TCDB:2.A.60.1.5, no gene assigned.
- glutathionyl-leuc4 [cytosol] + Bicarbonate [cytosol] + prostaglandin E1(1-) [extracellular space] ⇌ glutathionyl-leuc4 [extracellular space] + Bicarbonate [extracellular space] + prostaglandin E1(1-) [cytosol]. Resistance-Nodulation-Cell Division (RND) TCDB:2.A.60.1.5, no gene assigned.
- glutathionyl-leuc4 [cytosol] + Prostaglandin E3 [extracellular space] + Bicarbonate [cytosol] ⇌ glutathionyl-leuc4 [extracellular space] + Prostaglandin E3 [cytosol] + Bicarbonate [extracellular space]. Resistance-Nodulation-Cell Division (RND) TCDB:2.A.60.1.5, no gene assigned.
- glutathionyl-leuc4 [cytosol] + prostaglandin-f1alpha [extracellular space] + Bicarbonate [cytosol] ⇌ glutathionyl-leuc4 [extracellular space] + prostaglandin-f1alpha [cytosol] + Bicarbonate [extracellular space]. Resistance-Nodulation-Cell Division (RND) TCDB:2.A.60.1.5, no gene assigned.
- glutathionyl-leuc4 [cytosol] + Bicarbonate [cytosol] + prostaglandin F2alpha(1-) [extracellular space] ⇌ glutathionyl-leuc4 [extracellular space] + Bicarbonate [extracellular space] + prostaglandin F2alpha(1-) [cytosol]. Resistance-Nodulation-Cell Division (RND) TCDB:2.A.60.1.5, no gene assigned.
- glutathionyl-leuc4 [cytosol] + prostaglandin-f2beta [extracellular space] + Bicarbonate [cytosol] ⇌ glutathionyl-leuc4 [extracellular space] + prostaglandin-f2beta [cytosol] + Bicarbonate [extracellular space]. Resistance-Nodulation-Cell Division (RND) TCDB:2.A.60.1.5, no gene assigned.
- glutathionyl-leuc4 [cytosol] + prostaglandin-g2 [extracellular space] + Bicarbonate [cytosol] ⇌ glutathionyl-leuc4 [extracellular space] + prostaglandin-g2 [cytosol] + Bicarbonate [extracellular space]. Resistance-Nodulation-Cell Division (RND) TCDB:2.A.60.1.5, no gene assigned.
- glutathionyl-leuc4 [cytosol] + Bicarbonate [cytosol] + prostaglandin H2(1-) [extracellular space] ⇌ glutathionyl-leuc4 [extracellular space] + Bicarbonate [extracellular space] + prostaglandin H2(1-) [cytosol]. Resistance-Nodulation-Cell Division (RND) TCDB:2.A.60.1.5, no gene assigned.
- glutathionyl-leuc4 [cytosol] + Bicarbonate [cytosol] + prostaglandin I2(1-) [extracellular space] ⇌ glutathionyl-leuc4 [extracellular space] + Bicarbonate [extracellular space] + prostaglandin I2(1-) [cytosol]. Resistance-Nodulation-Cell Division (RND) TCDB:2.A.60.1.5, no gene assigned.
- glutathionyl-leuc4 [extracellular space] + Bicarbonate [extracellular space] + histamium [cytosol] ⇌ glutathionyl-leuc4 [cytosol] + Bicarbonate [cytosol] + histamium [extracellular space]. Resistance-Nodulation-Cell Division (RND) TCDB:2.A.60.1.14, no gene assigned.
- glutathionyl-leuc4 [extracellular space] + Bicarbonate [extracellular space] + Norepinephrine [cytosol] ⇌ glutathionyl-leuc4 [cytosol] + Bicarbonate [cytosol] + Norepinephrine [extracellular space]. Resistance-Nodulation-Cell Division (RND) TCDB:2.A.60.1.14, no gene assigned.
- glutathionyl-leuc4 [extracellular space] + Bicarbonate [extracellular space] + serotonin(1+) [cytosol] ⇌ glutathionyl-leuc4 [cytosol] + Bicarbonate [cytosol] + serotonin(1+) [extracellular space]. Resistance-Nodulation-Cell Division (RND) TCDB:2.A.60.1.14, no gene assigned.
- glutathionyl-leuc4 [extracellular space] + acetylcholine [cytosol] + Bicarbonate [extracellular space] ⇌ glutathionyl-leuc4 [cytosol] + acetylcholine [extracellular space] + Bicarbonate [cytosol]. Resistance-Nodulation-Cell Division (RND) TCDB:2.A.60.1.14, no gene assigned.
- acetylcholine [extracellular space] + Reduced glutathione [cytosol] + Bicarbonate [cytosol] ⇌ acetylcholine [cytosol] + Reduced glutathione [extracellular space] + Bicarbonate [extracellular space]. Resistance-Nodulation-Cell Division (RND) TCDB:2.A.60.1.14, no gene assigned.
- acetylcholine [extracellular space] ⇌ acetylcholine [cytosol]. Major Facilitator(MFS) TCDB:2.A.1.19.1, no gene assigned.
- S-glutathionyl-2-4-dinitrobenzene [extracellular space] + acetylcholine [cytosol] + Bicarbonate [extracellular space] ⇌ S-glutathionyl-2-4-dinitrobenzene [cytosol] + acetylcholine [extracellular space] + Bicarbonate [cytosol]. Resistance-Nodulation-Cell Division (RND) TCDB:2.A.60.1.14, no gene assigned.
- S-glutathionyl-2-4-dinitrobenzene [cytosol] + ATP(4-) [cytosol] + H2O [cytosol] → S-glutathionyl-2-4-dinitrobenzene [extracellular space] + ADP(3-) [cytosol] + 2 H+ [cytosol] + phosphate [cytosol]. ATP-binding Cassette (ABC) TCDB:3.A.1.208.15, no gene assigned.
- S-glutathionyl-2-4-dinitrobenzene [cytosol] + Bicarbonate [cytosol] + leukotriene A4(1-) [extracellular space] ⇌ S-glutathionyl-2-4-dinitrobenzene [extracellular space] + Bicarbonate [extracellular space] + leukotriene A4(1-) [cytosol]. Resistance-Nodulation-Cell Division (RND) TCDB:2.A.60.1.5, no gene assigned.
- S-glutathionyl-2-4-dinitrobenzene [cytosol] + Bicarbonate [cytosol] + leukotriene B4(1-) [extracellular space] ⇌ S-glutathionyl-2-4-dinitrobenzene [extracellular space] + Bicarbonate [extracellular space] + leukotriene B4(1-) [cytosol]. Resistance-Nodulation-Cell Division (RND) TCDB:2.A.60.1.5, no gene assigned.
- S-glutathionyl-2-4-dinitrobenzene [cytosol] + Bicarbonate [cytosol] + leukotriene E4(1-) [extracellular space] ⇌ S-glutathionyl-2-4-dinitrobenzene [extracellular space] + Bicarbonate [extracellular space] + leukotriene E4(1-) [cytosol]. Resistance-Nodulation-Cell Division (RND) TCDB:2.A.60.1.5, no gene assigned.
- S-glutathionyl-2-4-dinitrobenzene [cytosol] + Bicarbonate [cytosol] + leukotriene F4 [extracellular space] ⇌ S-glutathionyl-2-4-dinitrobenzene [extracellular space] + Bicarbonate [extracellular space] + leukotriene F4 [cytosol]. Resistance-Nodulation-Cell Division (RND) TCDB:2.A.60.1.5, no gene assigned.
- S-glutathionyl-2-4-dinitrobenzene [cytosol] + Bilirubin monoglucuronide [extracellular space] + Bicarbonate [cytosol] ⇌ S-glutathionyl-2-4-dinitrobenzene [extracellular space] + Bilirubin monoglucuronide [cytosol] + Bicarbonate [extracellular space]. Resistance-Nodulation-Cell Division (RND) TCDB:2.A.60.1.5, no gene assigned.
- S-glutathionyl-2-4-dinitrobenzene [cytosol] + prostaglandin A1(1-) [extracellular space] + Bicarbonate [cytosol] ⇌ S-glutathionyl-2-4-dinitrobenzene [extracellular space] + prostaglandin A1(1-) [cytosol] + Bicarbonate [extracellular space]. Resistance-Nodulation-Cell Division (RND) TCDB:2.A.60.1.5, no gene assigned.
- S-glutathionyl-2-4-dinitrobenzene [cytosol] + Prostaglandin A2 [extracellular space] + Bicarbonate [cytosol] ⇌ S-glutathionyl-2-4-dinitrobenzene [extracellular space] + Prostaglandin A2 [cytosol] + Bicarbonate [extracellular space]. Resistance-Nodulation-Cell Division (RND) TCDB:2.A.60.1.5, no gene assigned.
- S-glutathionyl-2-4-dinitrobenzene [cytosol] + prostaglandin-b1 [extracellular space] + Bicarbonate [cytosol] ⇌ S-glutathionyl-2-4-dinitrobenzene [extracellular space] + prostaglandin-b1 [cytosol] + Bicarbonate [extracellular space]. Resistance-Nodulation-Cell Division (RND) TCDB:2.A.60.1.5, no gene assigned.
- S-glutathionyl-2-4-dinitrobenzene [cytosol] + prostaglandin-b2 [extracellular space] + Bicarbonate [cytosol] ⇌ S-glutathionyl-2-4-dinitrobenzene [extracellular space] + prostaglandin-b2 [cytosol] + Bicarbonate [extracellular space]. Resistance-Nodulation-Cell Division (RND) TCDB:2.A.60.1.5, no gene assigned.
- S-glutathionyl-2-4-dinitrobenzene [cytosol] + prostaglandin C1(1-) [extracellular space] + Bicarbonate [cytosol] ⇌ S-glutathionyl-2-4-dinitrobenzene [extracellular space] + prostaglandin C1(1-) [cytosol] + Bicarbonate [extracellular space]. Resistance-Nodulation-Cell Division (RND) TCDB:2.A.60.1.5, no gene assigned.
- S-glutathionyl-2-4-dinitrobenzene [cytosol] + prostaglandin-c2 [extracellular space] + Bicarbonate [cytosol] ⇌ S-glutathionyl-2-4-dinitrobenzene [extracellular space] + prostaglandin-c2 [cytosol] + Bicarbonate [extracellular space]. Resistance-Nodulation-Cell Division (RND) TCDB:2.A.60.1.5, no gene assigned.
- S-glutathionyl-2-4-dinitrobenzene [cytosol] + prostaglandin-d1 [extracellular space] + Bicarbonate [cytosol] ⇌ S-glutathionyl-2-4-dinitrobenzene [extracellular space] + prostaglandin-d1 [cytosol] + Bicarbonate [extracellular space]. Resistance-Nodulation-Cell Division (RND) TCDB:2.A.60.1.5, no gene assigned.
- S-glutathionyl-2-4-dinitrobenzene [cytosol] + Bicarbonate [cytosol] + prostaglandin D2(1-) [extracellular space] ⇌ S-glutathionyl-2-4-dinitrobenzene [extracellular space] + Bicarbonate [extracellular space] + prostaglandin D2(1-) [cytosol]. Resistance-Nodulation-Cell Division (RND) TCDB:2.A.60.1.5, no gene assigned.
- S-glutathionyl-2-4-dinitrobenzene [cytosol] + prostaglandin-d3 [extracellular space] + Bicarbonate [cytosol] ⇌ S-glutathionyl-2-4-dinitrobenzene [extracellular space] + prostaglandin-d3 [cytosol] + Bicarbonate [extracellular space]. Resistance-Nodulation-Cell Division (RND) TCDB:2.A.60.1.5, no gene assigned.
- S-glutathionyl-2-4-dinitrobenzene [cytosol] + Bicarbonate [cytosol] + prostaglandin E1(1-) [extracellular space] ⇌ S-glutathionyl-2-4-dinitrobenzene [extracellular space] + Bicarbonate [extracellular space] + prostaglandin E1(1-) [cytosol]. Resistance-Nodulation-Cell Division (RND) TCDB:2.A.60.1.5, no gene assigned.
- S-glutathionyl-2-4-dinitrobenzene [cytosol] + Prostaglandin E3 [extracellular space] + Bicarbonate [cytosol] ⇌ S-glutathionyl-2-4-dinitrobenzene [extracellular space] + Prostaglandin E3 [cytosol] + Bicarbonate [extracellular space]. Resistance-Nodulation-Cell Division (RND) TCDB:2.A.60.1.5, no gene assigned.
- S-glutathionyl-2-4-dinitrobenzene [cytosol] + prostaglandin-f1alpha [extracellular space] + Bicarbonate [cytosol] ⇌ S-glutathionyl-2-4-dinitrobenzene [extracellular space] + prostaglandin-f1alpha [cytosol] + Bicarbonate [extracellular space]. Resistance-Nodulation-Cell Division (RND) TCDB:2.A.60.1.5, no gene assigned.
- S-glutathionyl-2-4-dinitrobenzene [cytosol] + Bicarbonate [cytosol] + prostaglandin F2alpha(1-) [extracellular space] ⇌ S-glutathionyl-2-4-dinitrobenzene [extracellular space] + Bicarbonate [extracellular space] + prostaglandin F2alpha(1-) [cytosol]. Resistance-Nodulation-Cell Division (RND) TCDB:2.A.60.1.5, no gene assigned.
- S-glutathionyl-2-4-dinitrobenzene [cytosol] + prostaglandin-f2beta [extracellular space] + Bicarbonate [cytosol] ⇌ S-glutathionyl-2-4-dinitrobenzene [extracellular space] + prostaglandin-f2beta [cytosol] + Bicarbonate [extracellular space]. Resistance-Nodulation-Cell Division (RND) TCDB:2.A.60.1.5, no gene assigned.
- S-glutathionyl-2-4-dinitrobenzene [cytosol] + prostaglandin-g2 [extracellular space] + Bicarbonate [cytosol] ⇌ S-glutathionyl-2-4-dinitrobenzene [extracellular space] + prostaglandin-g2 [cytosol] + Bicarbonate [extracellular space]. Resistance-Nodulation-Cell Division (RND) TCDB:2.A.60.1.5, no gene assigned.
- S-glutathionyl-2-4-dinitrobenzene [cytosol] + Bicarbonate [cytosol] + prostaglandin H2(1-) [extracellular space] ⇌ S-glutathionyl-2-4-dinitrobenzene [extracellular space] + Bicarbonate [extracellular space] + prostaglandin H2(1-) [cytosol]. Resistance-Nodulation-Cell Division (RND) TCDB:2.A.60.1.5, no gene assigned.
- S-glutathionyl-2-4-dinitrobenzene [cytosol] + Bicarbonate [cytosol] + prostaglandin I2(1-) [extracellular space] ⇌ S-glutathionyl-2-4-dinitrobenzene [extracellular space] + Bicarbonate [extracellular space] + prostaglandin I2(1-) [cytosol]. Resistance-Nodulation-Cell Division (RND) TCDB:2.A.60.1.5, no gene assigned.
- S-glutathionyl-2-4-dinitrobenzene [extracellular space] + Bicarbonate [extracellular space] + histamium [cytosol] ⇌ S-glutathionyl-2-4-dinitrobenzene [cytosol] + Bicarbonate [cytosol] + histamium [extracellular space]. Resistance-Nodulation-Cell Division (RND) TCDB:2.A.60.1.14, no gene assigned.
- S-glutathionyl-2-4-dinitrobenzene [extracellular space] + Bicarbonate [extracellular space] + Norepinephrine [cytosol] ⇌ S-glutathionyl-2-4-dinitrobenzene [cytosol] + Bicarbonate [cytosol] + Norepinephrine [extracellular space]. Resistance-Nodulation-Cell Division (RND) TCDB:2.A.60.1.14, no gene assigned.
- S-glutathionyl-2-4-dinitrobenzene [extracellular space] + Bicarbonate [extracellular space] + serotonin(1+) [cytosol] ⇌ S-glutathionyl-2-4-dinitrobenzene [cytosol] + Bicarbonate [cytosol] + serotonin(1+) [extracellular space]. Resistance-Nodulation-Cell Division (RND) TCDB:2.A.60.1.14, no gene assigned.
- S-glutathionyl-2-4-dinitrobenzene [extracellular space] + dopaminium(1+) [cytosol] + Bicarbonate [extracellular space] ⇌ S-glutathionyl-2-4-dinitrobenzene [cytosol] + dopaminium(1+) [extracellular space] + Bicarbonate [cytosol]. Resistance-Nodulation-Cell Division (RND) TCDB:2.A.60.1.14, no gene assigned.